Roseibacterium-elongatum (paromita98/RECONSTRUCTION-OF-GENOME-SCALE-METABOLIC-MODEL): pentose phosphate pathway (non-oxidative branch) II
Organism: Roseicyclus elongatus
17 reactions and 4 genes.

reaction | equation | compartment | EC | gene rule | PMID
D-fructose-1,6-bisphosphate D-glyceraldehyde-3-phosphate-lyase (glycerone-phosphate-forming) | D-fructose-1,6-bisphosphate <=> Glycerone-phosphate + Glyceraldehyde3-phosphate | cytosol | 4.1.2.13, 4.1.2.7 | NZ_CP004372_1_2376850_2375984 | -
Sedoheptulose 1,7-bisphosphate D-glyceraldehyde-3-phosphate-lyase | Sedoheptulose 1,7-bisphosphate <=> Glycerone-phosphate + D-Erythrose4-phosphate | cytosol | 4.1.2.13, 4.1.2.7 | NZ_CP004372_1_2376850_2375984 | -
D-Fructose 1-phosphate D-glyceraldehyde-3-phosphate-lyase | D-fructose-1-phosphate <=> Glycerone-phosphate + D-Glyceraldehyde | cytosol | 4.1.2.13, 4.1.2.7 | NZ_CP004372_1_2376850_2375984 | -
beta-D-fructose-1,6-bisphosphate D-glyceraldehyde-3-phosphate-lyase (glycerone-phosphate-forming) | 1,6-di-O-phosphonato-beta-D-fructofuranose <=> Glycerone-phosphate + Glyceraldehyde3-phosphate | cytosol | 4.1.2.13, 4.1.2.7 | NZ_CP004372_1_2376850_2375984 | -
D-Fructose 6-phosphate:D-glyceraldehyde-3-phosphate glycolaldehyde transferase | D-fructose-6-phosphate + Glyceraldehyde3-phosphate <=> D-Xylulose5-phosphate + D-Erythrose4-phosphate | cytosol | 2.2.1.1 | NZ_CP004372_1_2388021_2386009 | -
D-Ribulose-5-phosphate 3-epimerase | D-Ribulose5-phosphate <=> D-Xylulose5-phosphate | cytosol | 5.1.3.1 | NZ_CP004372_1_409752_410360 | -
Sedoheptulose-7-phosphate:D-glyceraldehyde-3-phosphate glycolaldehyde transferase | Glyceraldehyde3-phosphate + Sedoheptulose7-phosphate <=> ribose-5-phosphate + D-Xylulose5-phosphate | cytosol | 2.2.1.1 | NZ_CP004372_1_2388021_2386009 | -
D-ribose-5-phosphate aldose-ketose-isomerase | ribose-5-phosphate <=> D-Ribulose5-phosphate | cytosol | 5.3.1.6 | NZ_CP004372_1_83838_83062 | -
D-ribose-5-phosphate aldose-ketose-isomerase | alpha-D-Ribose 5-phosphate <=> D-Ribulose5-phosphate | cytosol | 5.3.1.6 | NZ_CP004372_1_83838_83062 | -
sedoheptulose-7-phosphate:D-glyceraldehyde-3-phosphate glycolaldehydetransferase | ribose-5-phosphate + Aminofructose 6-phosphate <=> Sedoheptulose7-phosphate + Iminoerythrose 4-phosphate | cytosol | 2.2.1.1 | NZ_CP004372_1_2388021_2386009 | -
D-Sedoheptulose-7-phosphate:thiamin diphosphate glycolaldehydetransferase | TPP + Sedoheptulose7-phosphate <=> ribose-5-phosphate + 2-(1,2-Dihydroxyethyl)-TPP | cytosol | 2.2.1.1 | NZ_CP004372_1_2388021_2386009 | -
D-xylulose-5-phosphate:thiamin diphosphate glycolaldehydetransferase | TPP + D-Xylulose5-phosphate <=> Glyceraldehyde3-phosphate + 2-(1,2-Dihydroxyethyl)-TPP | cytosol | 2.2.1.1 | NZ_CP004372_1_2388021_2386009 | -
Sedoheptulose-7-phosphate:D-glyceraldehyde-3-phosphate glycolaldehyde transferase | Glyceraldehyde3-phosphate + Sedoheptulose7-phosphate <=> D-Xylulose5-phosphate + alpha-D-Ribose 5-phosphate | cytosol | 2.2.1.1 | NZ_CP004372_1_2388021_2386009 | -
beta-D-Fructose 6-phosphate:D-glyceraldehyde-3-phosphate glycolaldehyde transferase | Glyceraldehyde3-phosphate + 6-O-phosphonato-beta-D-fructofuranose <=> D-Xylulose5-phosphate + D-Erythrose4-phosphate | cytosol | 2.2.1.1 | NZ_CP004372_1_2388021_2386009 | -
sedoheptulose-7-phosphate:D-glyceraldehyde-3-phosphate glycolaldehydetransferase | Aminofructose 6-phosphate + alpha-D-Ribose 5-phosphate <=> Sedoheptulose7-phosphate + Iminoerythrose 4-phosphate | cytosol | 2.2.1.1 | NZ_CP004372_1_2388021_2386009 | -
D-Sedoheptulose-7-phosphate:thiamin diphosphate glycolaldehydetransferase | TPP + Sedoheptulose7-phosphate <=> 2-(1,2-Dihydroxyethyl)-TPP + alpha-D-Ribose 5-phosphate | cytosol | 2.2.1.1 | NZ_CP004372_1_2388021_2386009 | -
Ribulose Phosphate 3 Epimerase | L-ribulose-5-phosphate <=> L-Xylulose 5-phosphate | cytosol | 5.1.3.1 | NZ_CP004372_1_409752_410360 | -

Genes: NZ_CP004372_1_83838_83062, NZ_CP004372_1_2388021_2386009, NZ_CP004372_1_2376850_2375984, NZ_CP004372_1_409752_410360